One subsystem of GCA_000297775.1 (dienerlab/2026_strain_course), a genome-scale metabolic model of an organism or community that the file does not name: 4 reactions and 1 gene.

reaction | equation | compartment | EC | gene rule | PMID
D-glucose-6-phosphate aldose-ketose-isomerase | D-glucose-6-phosphate <-> D-fructose-6-phosphate | cytosol | 5.3.1.9 | JH815514_1_108 | -
beta-D-Glucose 6-phosphate ketol-isomerase | beta-D-Glucose 6-phosphate <-> D-fructose-6-phosphate | cytosol | 5.3.1.9 | JH815514_1_108 | -
alpha-D-Glucose 6-phosphate ketol-isomerase | D-glucose-6-phosphate <-> beta-D-Glucose 6-phosphate | cytosol | 5.3.1.9 | JH815514_1_108 | -
alpha-D-Glucose 6-phosphate ketol-isomerase | 6-O-phosphonato-alpha-D-glucopyranose <-> 6-O-phosphonato-beta-D-fructofuranose | cytosol | 5.3.1.9 | JH815514_1_108 | -

Subsystem: sucrose degradation III (sucrose invertase)